Model Exported from COBRA Toolbox (segrelab/Prochlorococcus_Model): Histidine metabolism
Organism: Prochlorococcus marinus subsp. pastoris str. CCMP1986
9 reactions and 10 genes.

reaction | equation | compartment | EC | gene rule | PMID
1-(5-phospho-D-ribosyl)-ATP:diphosphate phospho-alpha-D-ribosyl-transferase | ATP + 5-Phospho-alpha-D-ribose 1-diphosphate → Diphosphate + 1-(5-Phospho-D-ribosyl)-ATP | cytoplasm | - | COBRAProtein216 [PMM0560] and COBRAProtein327 [PMM0900] | -
Phosphoribosyl-ATP pyrophosphohydrolase | H2O + 1-(5-Phospho-D-ribosyl)-ATP → Diphosphate + Phosphoribosyl-AMP | cytoplasm | - | COBRAProtein222 [PMM0578] | -
1-(5-phospho-D-ribosyl)-AMP 1,6-hydrolase | H2O + Phosphoribosyl-AMP → 5-(5-Phospho-D-ribosylaminoformimino)-1-(5-phosphoribosyl)-imidazole-4-carboxamide | cytoplasm | - | COBRAProtein222 [PMM0578] | -
N-(5-phospho-D-ribosylformimino)-5-amino-1- | 5-(5-Phospho-D-ribosylaminoformimino)-1-(5-phosphoribosyl)-imidazole-4-carboxamide ⇌ N-(5-Phospho-D-1-ribulosylformimino)-5-amino-1-(5-phospho-D-ribosyl)-4-imidazolecarboxamide | cytoplasm | - | COBRAProtein296 [PMM0796] | -
Imidazole glycerol phosphate synthase | L-Glutamine + N-(5-Phospho-D-1-ribulosylformimino)-5-amino-1-(5-phospho-D-ribosyl)-4-imidazolecarboxamide ⇌ L-Glutamate + D-erythro-1-(Imidazol-4-yl)glycerol 3-phosphate + 1-(5-Phosphoribosyl)-5-amino-4-imidazolecarboxamide | cytoplasm | - | COBRAProtein165 [PMM0430] and COBRAProtein369 [PMM1060] | -
D-erythro-1-(Imidazol-4-yl)glycerol 3-phosphate hydro-lyase | D-erythro-1-(Imidazol-4-yl)glycerol 3-phosphate → H2O + 3-(Imidazol-4-yl)-2-oxopropyl phosphate | cytoplasm | - | COBRAProtein114 [PMM0281] | -
5-Amino-2-oxopentanoate:2-oxoglutarate aminotransferase | 2-Oxoglutarate + L-Histidinol phosphate ⇌ L-Glutamate + 3-(Imidazol-4-yl)-2-oxopropyl phosphate | cytoplasm | - | COBRAProtein73 [PMM0186] and COBRAProtein80 [PMM0198] | -
L-Histidinol-phosphate phosphohydrolase | H2O + L-Histidinol phosphate → Orthophosphate + L-Histidinol | cytoplasm | - | - | -
L-histidinol:NAD+ oxidoreductase | H2O + 2 NAD+ + L-Histidinol → 2 NADH + 2 H+ + L-Histidine | cytoplasm | - | COBRAProtein491 [PMM1488] and COBRAProtein222 [PMM0578] and COBRAProtein222 [PMM0578] | -